Porphyrin and chlorophyll metabolism in Mobiluncus curtisii (strain ATCC 43063 / DSM 2711 / V125)
Subsystem of Path2Models BMID000000140715, a genome-scale metabolic model of Mobiluncus curtisii (strain ATCC 43063 / DSM 2711 / V125). It holds 23 reactions and 26 genes.
The model assigns no subsystems; reactions are grouped by the KEGG pathway of their KEGG reaction, so a group may be only a fragment of its pathway. Arrows are two-way because the pipeline did not curate directions.

1. protoheme ferro-lyase (protoporphyrin-forming) (MNXR55401_i), EC 4.99.1.1
   2 H(+) + heme b ⇌ Fe(2+) + Protoporphyrin  (intracellular)
   Genes: HMPREF0573_RS03590 or MetaCyc_GH17_758_MONOMER

2. protoporphyrinogen-IX:oxygen oxidoreductase (MNXR56673_i), EC 1.3.3.4
   3 hydrogen peroxide + Protoporphyrin ⇌ protoporphyrinogen(2-) + 3 dioxygen  (intracellular)
   Genes: HMPREF0573_RS03605 or MetaCyc_GH17_761_MONOMER

3. Coproporphyrinogen:oxygen oxidoreductase(decarboxylating) (MNXR1272_i), EC 1.3.3.3
   2 H(+) + dioxygen + coproporphyrinogen III(4-) ⇌ 2 CO(2) + 2 H2O + protoporphyrinogen(2-)  (intracellular)
   Genes: hemW

4. coproporphyrinogen-III:S-adenosyl-L-methionine oxidoreductase(decarboxylating) (MNXR1273_i), EC 1.3.99.22
   2 CO(2) + 2 5'-deoxyadenosine + protoporphyrinogen(2-) + 2 L-methionine zwitterion ⇌ 2 S-adenosyl-L-methionine + coproporphyrinogen III(4-)  (intracellular)
   Genes: hemW or MetaCyc_GH17_1203_MONOMER

5. S-adenosyl-L-methionine:uroporphyrin-III C-methyltransferase (MNXR32574_i), EC 2.1.1.107
   H(+) + 2 S-adenosyl-L-homocysteine + dihydrosirohydrochlorin ⇌ 2 S-adenosyl-L-methionine + uroporphyrinogen III(8-)  (intracellular)
   Genes: HMPREF0573_RS03615

6. S-adenosyl-L-methionine:magnesium-protoporphyrin-IX O-methyltransferase (MNXR51131_i), EC 2.1.1.11
   S-adenosyl-L-homocysteine + magnesium-protoporphyrin IX 13-monomethyl ester ⇌ S-adenosyl-L-methionine + Mg-protoporphyrin  (intracellular)

7. Magnesium-protoporphyrin IX chelatase (MNXR55730_i), EC 6.6.1.1
   H2O + ATP + Mg(2+) + Protoporphyrin ⇌ 3 H(+) + ADP + phosphate + Mg-protoporphyrin  (intracellular)

8. Uroporphyrinogen-III carboxy-lyase (MNXR5288_i), EC 4.1.1.37
   4 H(+) + uroporphyrinogen III(8-) ⇌ 4 CO(2) + coproporphyrinogen III(4-)  (intracellular)
   Genes: HMPREF0573_RS03600 or HMPREF0573_RS03810 or MetaCyc_GH17_760_MONOMER or MetaCyc_GH17_804_MONOMER

9. Uroporphyrinogen I carboxy-lyase (MNXR5289_i), EC 4.1.1.37
   4 H(+) + uroporphyrinogen I ⇌ 4 CO(2) + coproporphyrinogen I  (intracellular)
   Genes: HMPREF0573_RS03600 or HMPREF0573_RS03810 or MetaCyc_GH17_760_MONOMER or MetaCyc_GH17_804_MONOMER

10. Hydroxymethylbilane hydro-lyase(cyclizing) (MNXR5287_i), EC 4.2.1.75
   H2O + uroporphyrinogen III(8-) ⇌ preuroporphyrinogen(8-)  (intracellular)
   Genes: HMPREF0573_RS03615

11. porphobilinogen:(4-[2-carboxyethyl]-3-[carboxymethyl]pyrrol-2-yl)methyltransferase (hydrolysing) (MNXR2980_i), EC 2.5.1.61, 4.2.1.24, 4.3.1.8
   H2O + 4 porphobilinogen(1-) ⇌ 4 NH4(+) + preuroporphyrinogen(8-)  (intracellular)
   Genes: hemC

12. protoporphyrinogen IX:menaquinone oxidoreductase (MNXR61165_i), EC 1.3.5.3
   Protoporphyrin + 3 Menaquinol ⇌ protoporphyrinogen(2-) + 3 Menaquinone  (intracellular)
   Genes: HMPREF0573_RS03605

13. magnesium-protoporphyrin-IX 13-monomethyl ester,NADPH:oxygen oxidoreductase (hydroxylating) (MNXR51738_i), EC 1.14.13.81
   H2O + NADP(+) + 131-hydroxy-magnesium-protoporphyrin IX 13-monomethyl ester ⇌ H(+) + dioxygen + NADPH + magnesium-protoporphyrin IX 13-monomethyl ester  (intracellular)

14. magnesium-protoporphyrin-IX 13-monomethyl ester,NADPH:oxygen oxidoreductase (hydroxylating) (MNXR37660_i), EC 1.14.13.81
   2 H2O + NADP(+) + 131-oxo-magnesium-protoporphyrin IX 13-monomethyl ester ⇌ H(+) + dioxygen + NADPH + 131-hydroxy-magnesium-protoporphyrin IX 13-monomethyl ester  (intracellular)

15. magnesium-protoporphyrin-IX 13-monomethyl ester,NADPH:oxygen oxidoreductase (hydroxylating) (MNXR37661_i), EC 1.14.13.81
   2 H2O + NADP(+) + divinyl protochlorophyllide a ⇌ H(+) + dioxygen + NADPH + 131-oxo-magnesium-protoporphyrin IX 13-monomethyl ester  (intracellular)

16. 5-aminolevulinate hydro-lyase (adding 5-aminolevulinate and cyclizing; porphobilinogen-forming) (MNXR4380_i), EC 4.2.1.24
   H(+) + 2 H2O + porphobilinogen(1-) ⇌ 2 5-aminolevulinate  (intracellular)
   Genes: hemB or MetaCyc_GH17_764_MONOMER

17. (S)-4-Amino-5-oxopentanoate 4,5-aminomutase (MNXR2422_i), EC 5.4.3.8
   5-aminolevulinate ⇌ (S)-4-amino-5-oxopentanoic acid zwitterion  (intracellular)
   Genes: HMPREF0573_RS01180 or HMPREF0573_RS01470 or hemL or MetaCyc_GH17_245_MONOMER or MetaCyc_GH17_311_MONOMER or MetaCyc_GH17_765_MONOMER

18. L-glutamate-semialdehyde: NADP+ oxidoreductase(L-glutamyl-tRNA(Glu)-forming) (MNXR48203_i), EC 1.2.1.70
   H(+) + NADPH + L-glutamyl-tRNA(Glu) ⇌ (S)-4-amino-5-oxopentanoic acid zwitterion + NADP(+) + tRNA(Glu)  (intracellular)
   Genes: HMPREF0573_RS03595 or MetaCyc_GH17_759_MONOMER

19. Chlorophyllide-a:NADP+ 7,8-oxidoreductase (MNXR38018_i), EC 1.3.1.33
   H(+) + NADPH + monovinyl protochlorophyllide a ⇌ NADP(+) + chlorophyllide a  (intracellular)

20. ATP-dependent ferredoxin:protochlorophyllide-a 7,8-oxidoreductase (MNXR60060_i), EC 1.3.7.7
   reduced ferredoxin + 2 ATP + chlorophyllide a ⇌ oxidized ferredoxin + 2 ADP + 2 phosphate + monovinyl protochlorophyllide a  (intracellular)

21. chlorophyllide-a:NADP+ oxidoreductase (MNXR38021_i), EC 1.3.1.33, 1.3.1.75
   H(+) + NADPH + divinyl protochlorophyllide a ⇌ NADP(+) + monovinyl protochlorophyllide a  (intracellular)

22. L-glutamate:tRNA(Glu) ligase (AMP-forming) (MNXR48752_i), EC 6.1.1.17, 6.1.1.24
   ATP + L-glutamate + tRNA(Glu) ⇌ diphosphate(3-) + AMP + L-glutamyl-tRNA(Glu)  (intracellular)
   Genes: gluQRS or gltX or MetaCyc_GH17_1226_MONOMER

23. R05225 (MNXR36170_i), EC 6.3.5.10
   4 H(+) + 4 ADP + adenosylcobyrate + 4 L-glutamate + 4 phosphate ⇌ adenosylcob(III)yrinate a,c-diamide + 4 H2O + 4 ATP + 4 L-glutamine zwitterion  (intracellular)
   Genes: MetaCyc_GH17_518_MONOMER

Genes: hemW, MetaCyc_GH17_1203_MONOMER, HMPREF0573_RS03590, MetaCyc_GH17_758_MONOMER, HMPREF0573_RS03605, MetaCyc_GH17_761_MONOMER, HMPREF0573_RS03600, HMPREF0573_RS03810, MetaCyc_GH17_760_MONOMER, MetaCyc_GH17_804_MONOMER, HMPREF0573_RS03615, hemC, hemB, MetaCyc_GH17_764_MONOMER, HMPREF0573_RS01180, HMPREF0573_RS01470, hemL, MetaCyc_GH17_245_MONOMER, MetaCyc_GH17_311_MONOMER, MetaCyc_GH17_765_MONOMER, HMPREF0573_RS03595, MetaCyc_GH17_759_MONOMER, gluQRS, gltX, MetaCyc_GH17_1226_MONOMER, MetaCyc_GH17_518_MONOMER